# Exopolysaccharide biosynthesis - Limosilactobacillus reuteri subsp. reuteri JCM 1112
KEGG pathway lrf00543
Organism: Limosilactobacillus reuteri subsp. reuteri JCM 1112 (Prokaryotes > Bacteria > Bacilli > Limosilactobacillus)
Derived from the reference map by orthology, which does not show that the pathway is active here.
Class: Metabolism > Glycan biosynthesis and metabolism

[Genes]
  LAR_1772: glycosyltransferase [K11936; EC 2.4.1.-]
